Fatty acid synthesis in an organism or community that the file does not name
Subsystem of Cbuty.tcds.top4.gramPosN.cim8.manual (NoraBeier/cAAMsGEMs_of_SIHUMIx), a genome-scale metabolic model of an organism or community that the file does not name. It holds 7 reactions.
The model file names no subsystems; reactions are grouped by the subsystem or pathway that their identifiers have in BiGG, VMH, KEGG or MetaCyc, so a group may be only a fragment of its pathway.

reaction | equation | compartment | EC | gene rule | PMID
B-ketoacyl synthetase (Iso-C14:0) | 14 H+ + Isobutyryl-CoA + 5 Malonyl CoA + 10 NADPH → 5 CO2 + 6 CoA + Fatty acid (Iso-C14:0) + 4 H2O + 10 NADP+ | cytosol | 2.3.1.41 | - | -
B-ketoacyl synthetase (Iso-C17:0) | 17 H+ + Isovaleryl-CoA + 6 Malonyl CoA + 12 NADPH → 6 CO2 + 7 CoA + Fatty acid (Iso-C17:0) + 5 H2O + 12 NADP+ | cytosol | 2.3.1.41 | - | -
B-ketoacyl synthetase (Anteiso-C17:0) | 2-Methylbutanoyl-CoA + 17 H+ + 6 Malonyl CoA + 12 NADPH → 6 CO2 + 7 CoA + Fatty acid (Anteiso-C17:0) + 5 H2O + 12 NADP+ | cytosol | 2.3.1.41 | - | -
B-ketoacyl synthetase (octadecanoate) | Acetyl-CoA + 23 H+ + 8 Malonyl CoA + 16 NADPH → 8 CO2 + 9 CoA + 7 H2O + 16 NADP+ + Octadecanoate (n-C18:0) | cytosol | 2.3.1.41 | - | -
B-ketoacyl synthetase (Iso-C15:0) | 14 H+ + Isovaleryl-CoA + 5 Malonyl CoA + 10 NADPH → 5 CO2 + 6 CoA + Fatty acid (Iso-C15:0) + 4 H2O + 10 NADP+ | cytosol | 2.3.1.41 | - | -
B-ketoacyl synthetase (Anteiso-C15:0) | 2-Methylbutanoyl-CoA + 14 H+ + 5 Malonyl CoA + 10 NADPH → 5 CO2 + 6 CoA + Fatty acid (Anteiso-C15:0) + 4 H2O + 10 NADP+ | cytosol | 2.3.1.41 | - | -
B-ketoacyl synthetase (Iso-C16:0) | 17 H+ + Isobutyryl-CoA + 6 Malonyl CoA + 12 NADPH → 6 CO2 + 7 CoA + Fatty acid (iso-C16:0) + 5 H2O + 12 NADP+ | cytosol | 2.3.1.41 | - | -